One subsystem of 1196171.3 (emmamglass/PATHGENN), a genome-scale metabolic model of Listeria monocytogenes serotype 4b str. 02-1103: 26 reactions and 34 genes.
The model file names no subsystems; reactions are grouped by the subsystem or pathway that their identifiers have in BiGG, VMH, KEGG or MetaCyc, so a group may be only a fragment of its pathway.
The model names genes by KEGG entries, such as paee:R70331_02005. These are probably homologs, not this organism's own genes.

1. L-O-Phosphoserine phosphohydrolase, EC 3.1.3.3
   phosphoserine + H2O -> L-Serine + Phosphate  (cytosol)
   Genes: paee:R70331_02005 or fpl:Ferp_0598 or bsy:I653_06750 or obj:EIO64_02585

2. Tryptophan Synthase, EC 4.2.1.20
   L-Serine + Indoleglycerol phosphate <-> H2O + L-Tryptophan + Glyceraldehyde3-phosphate  (cytosol)
   Genes: lmf:LMOf2365_1649 or lmf:LMOf2365_1650

3. L-Serine Hydro-Lyase (Adding Hydrogen Sulfide, L-Cysteine-Forming), EC 4.2.1.22
   L-Serine + H+ + H2S <-> H2O + L-Cysteine  (cytosol)
   Genes: pbf:CFX0092_A0187

4. CYSTATHIONINE-BETA-SYNTHASE-RXN, EC 4.2.1.22
   L-Serine + Homocysteine <-> H2O + (2R)-2-azaniumyl-4-{[(2R)-2-azaniumyl-2-carboxylatoethyl]sulfanyl}butanoate  (cytosol)
   Genes: pbf:CFX0092_A0187

5. CYSTAGLY-RXN
   H2O + (2R)-2-azaniumyl-4-{[(2R)-2-azaniumyl-2-carboxylatoethyl]sulfanyl}butanoate -> NH3 + L-Cysteine + 2-Oxobutyrate  (cytosol)

6. L-Serine Ammonia-Lyase, EC 4.2.1.13, 4.3.1.17, 4.3.1.19
   L-Serine -> NH3 + Pyruvate  (cytosol)
   Genes: lmn:LM5578_2015 or lmf:LMOf2365_1840 or lmf:LMOf2365_2014

7. 5,10-Methylenetetrahydrofolate:glycine hydroxymethyltransferase, EC 2.1.2.1
   L-Serine + Tetrahydrofolate <-> H2O + Glycine + 5-10-Methylenetetrahydrofolate  (cytosol)
   Genes: lmf:LMOf2365_2512 or rgl:CS053_14505

8. Glycine-Cleavage Complex (Lipoylprotein), Mitochondrial, EC 1.4.4.2
   Lipoylprotein + Glycine + H+ <-> S-Aminomethyldihydrolipoylprotein + CO2  (cytosol)
   Genes: lmf:LMOf2365_1366 or lmog:BN389_13740

9. S-Aminomethyldihydrolipoylprotein:(6S)-Tetrahydrofolate Aminomethyltransferase (Ammonia-Forming), EC 2.1.2.10
   Tetrahydrofolate + S-Aminomethyldihydrolipoylprotein <-> NH3 + 5-10-Methylenetetrahydrofolate + Dihydrolipolprotein  (cytosol)
   Genes: lmf:LMOf2365_1365

10. dihydrolipoylprotein:NAD+ oxidoreductase, EC 1.8.1.4
   Dihydrolipolprotein + NAD <-> NADH + H+ + Lipoylprotein  (cytosol)
   Genes: lmf:LMOf2365_1388 or lmoe:BN418_1273

11. Rxn0-5234.M.Chlamyexp.L-Allo-Threonine, EC 4.1.2.48, 4.1.2.49, 4.1.2.5
   L-Allothreonine <-> Glycine + Acetaldehyde  (cytosol)
   Genes: lcp:LC55x_3629

12. Threonine Aldolase, EC 4.1.2.5
   L-Threonine <-> Glycine + Acetaldehyde  (cytosol)
   Genes: lcp:LC55x_3629

13. Homoserine Dehydrogenase, EC 1.1.1.3
   L-Homoserine + NAD <-> L-Aspartate4-semialdehyde + NADH + H+  (cytosol)
   Genes: lmf:LMOf2365_2520

14. Homoserine Dehydrogenase, EC 1.1.1.3
   NADP + L-Homoserine <-> NADPH + H+ + L-Aspartate4-semialdehyde  (cytosol)
   Genes: lmf:LMOf2365_2520

15. Aspartate-Semialdehyde Dehydrogenase, EC 1.2.1.11
   NADPH + H+ + 4-Phospho-L-aspartate <-> NADP + Phosphate + L-Aspartate4-semialdehyde  (cytosol)
   Genes: lmf:LMOf2365_1456 or kci:CKCE_0405

16. Betaine-Aldehyde Dehydrogenase, EC 1.2.1.8
   Betaine aldehyde + H2O + NAD <-> BET + NADH + 2 H+  (cytosol)
   Genes: apra:G3A50_06285

17. P-Cumic Alcohol:Nadp+ Oxidoreductase, EC 1.2.1.8
   H2O + NADP + Betaine aldehyde <-> NADPH + 2 H+ + BET  (cytosol)
   Genes: apra:G3A50_06285

18. Creatine amidinohydrolase, EC 3.5.3.3
   Creatine + H2O -> Urea + Sarcosine  (cytosol)
   Genes: sace:GIY23_15095 or mamo:A6B35_32655

19. Aspartate Kinase, EC 2.7.2.4
   ATP + L-Aspartate <-> 4-Phospho-L-aspartate + ADP  (cytosol)
   Genes: lmf:LMOf2365_1455 or lmf:LMOf2365_1244 or lmf:LMOf2365_2345

20. 3Php Transaminase, EC 2.6.1.52
   2-Oxoglutarate + phosphoserine <-> 3-Phosphonooxypyruvate + L-Glutamate  (cytosol)
   Genes: lmf:LMOf2365_2816

21. Phosphoglycerate Dehydrogenase, EC 1.1.1.95
   NAD + 3-Phosphoglycerate <-> NADH + H+ + 3-Phosphonooxypyruvate  (cytosol)
   Genes: lmc:Lm4b_02797

22. D-Glycerate Dehydrogenase, EC 1.1.1.26, 1.1.1.29, 1.1.1.81
   NAD + Glycerate <-> Hydroxypyruvate + NADH + H+  (cytosol)
   Genes: lmf:LMOf2365_0095 or kge:TQ33_0084

23. N2-acetyl-L-2,4-diaminobutanoate amidohydrolase, EC 3.5.1.-, 3.5.1.125
   (2S)-2-acetamido-4-aminobutanoate + H2O <-> L-2,4-Diaminobutyrate + Acetate  (cytosol)
   Genes: daa:AKL17_0185

24. ATP:L-homoserine O-phosphotransferase, EC 2.7.1.39
   ATP + L-Homoserine -> ADP + H+ + O-Phospho-L-homoserine  (cytosol)
   Genes: lmf:LMOf2365_2518

25. O-Phospho-L-homoserine phospho-lyase (adding water), EC 4.2.3.1, 4.2.99.2
   O-Phospho-L-homoserine + H2O -> Phosphate + L-Threonine  (cytosol)
   Genes: lmf:LMOf2365_2519

26. L-serine dehydratase, EC 4.3.1.19
   L-Threonine -> NH3 + 2-Oxobutyrate  (cytosol)
   Genes: lmf:LMOf2365_2014

Subsystem: Glycine, serine and threonine metabolism